Glucosinolate biosynthesis in Achromobacter xylosoxidans (strain A8)
Subsystem of Path2Models BMID000000141388, a genome-scale metabolic model of Achromobacter xylosoxidans (strain A8). It holds 3 reactions and 3 genes.
The model assigns no subsystems; reactions are grouped by the KEGG pathway of their KEGG reaction, so a group may be only a fragment of its pathway. Arrows are two-way because the pipeline did not curate directions.

reaction | equation | compartment | EC | gene rule | PMID
L-Valine:2-oxoglutarate aminotransferase | 3-methyl-2-oxobutanoate + L-glutamate <-> L-valine zwitterion + 2-oxoglutarate | intracellular | 2.6.1.42, 2.6.1.6 | AXYL_01012 or AXYL_01507 or MetaCyc_GJUB_1012_MONOMER | -
L-Isoleucine:2-oxoglutarate aminotransferase | 2-oxoglutarate + L-isoleucine zwitterion <-> (S)-3-methyl-2-oxovalerate + L-glutamate | intracellular | 2.6.1.42, 2.6.1.67 | AXYL_01012 or AXYL_01507 or MetaCyc_GJUB_1012_MONOMER | -
L-Leucine:2-oxoglutarate aminotransferase | 4-methyl-2-oxopentanoate + L-glutamate <-> L-leucine zwitterion + 2-oxoglutarate | intracellular | 2.6.1.42, 2.6.1.6, 2.6.1.67 | AXYL_01012 or AXYL_01507 or MetaCyc_GJUB_1012_MONOMER | -